Organism: Saccharomyces cerevisiae
Category: Metabolite Pathway / Metabolic

Summary
Phosphatidyl ethanolamine reacts with S-adenosylmethionine through a phosphatdylethanolamine N-methyltransferase resulting in the release of hydrogen ion and S-adenosylhomocysteine an a PE-NMe. The PE-NMe reacts with S'-adenosylmethionine through a phosphotidyl-N-methylethanolamine N-methyltransferase resulting in the release of hydrogen ion, s-adenosylhomocysteine and PE-NMe2. The PE-NMe2 reacts with s-adenosylmethionine through a phosphotidyl-N-methylethanolamine N-methyltransferase resuilting in the release of hydrogen ion, s-adenosylhomocysteine and PC

Reactions and transport
1. S-Adenosylmethionine + PE(14:1(11Z)/18:0) => S-Adenosylhomocysteine + Hydrogen Ion + PE-NMe(14:1(11Z)/18:0); enzyme: Phosphatidylethanolamine N-methyltransferase (CHO2); EC 2.1.1.17
2. PE-NMe(14:1(11Z)/18:0) + S-Adenosylmethionine => S-Adenosylhomocysteine + PE-NMe2(14:1(11Z)/18:0) + Hydrogen Ion; enzyme: Phosphatidyl-N-methylethanolamine N-methyltransferase (OPI3); EC 2.1.1.17,2.1.1.71
3. PE-NMe2(14:1(11Z)/18:0) + S-Adenosylmethionine => S-Adenosylhomocysteine + Hydrogen Ion + PC(14:1(11Z)/18:0); enzyme: Phosphatidyl-N-methylethanolamine N-methyltransferase (OPI3)

Proteins
Phosphatidyl-N-methylethanolamine N-methyltransferase (OPI3, P05375); Phosphatidylethanolamine N-methyltransferase (CHO2, P05374)

Metabolites
Hydrogen Ion; PC(14:1(11Z)/18:0); PE(14:1(11Z)/18:0); PE-NMe(14:1(11Z)/18:0); PE-NMe2(14:1(11Z)/18:0); S-Adenosylhomocysteine; S-Adenosylmethionine

References
PMID 20656373, PMID 11115895, PMID 16246068, PMID 8585325, PMID 2445736, PMID 9169869, PMID 8840504, PMID 8641269

Pathway: Phosphatidylcholine Biosynthesis PC(14:1(11Z)/18:0) (SMP0002614, PW002884)